Citrate cycle (TCA cycle) in Enterococcus faecalis 62
Subsystem of 936153.3 (emmamglass/PATHGENN), a genome-scale metabolic model of Enterococcus faecalis 62. It holds 3 reactions and 5 genes.
The model file names no subsystems; reactions are grouped by the subsystem or pathway that their identifiers have in BiGG, VMH, KEGG or MetaCyc, so a group may be only a fragment of its pathway.
Gene identifiers with a prefix, such as efa:EF2556, appear to be sequence matches in KEGG and can belong to other species.

reaction | equation | compartment | EC | gene rule | PMID
rxn30643_c: Complex_II | Succinate + Q <-> QH2 + Fumarate | cytosol | 1.3.5.1 | efa:EF2556 or lpd:AYR62_15150 or lay:LAB52_04515 | -
rxn28991_c: Succinate Thiokinase | ATP + CoA + Succinate <-> ADP + Phosphate + Succinyl-CoA | cytosol | 6.2.1.5 | asc:ASAC_1072 | -
rxn28116_c: Pyruvic Carboxylase | ATP + Pyruvate + H2CO3 -> ADP + Phosphate + Oxaloacetate + H+ | cytosol | 6.4.1.1 | efl:EF62_2675 | -

Genes: efa:EF2556, lpd:AYR62_15150, lay:LAB52_04515, asc:ASAC_1072, efl:EF62_2675